Organism: Porphyromonas somerae DSM 23386
Category: Metabolic
Propagated by homology from PW000887

## Description
The synthesis of amino sugars and nucleotide sugars starts with the phosphorylation of N-Acetylmuramic acid (MurNac) through its transport from the periplasmic space to the cytoplasm. Once in the cytoplasm, MurNac and water undergo a reversible reaction through a N-acetylmuramic acid 6-phosphate etherase, producing a D-lactic acid and N-Acetyl-D-Glucosamine 6-phosphate. This latter compound can also be introduced into the cytoplasm through a phosphorylating PTS permase in the inner membrane that allows for the transport of N-Acetyl-D-glucosamine from the periplasmic space. N-Acetyl-D-Glucosamine 6-phosphate can also be obtained from chitin dependent reactions. Chitin is hydrated through a bifunctional chitinase to produce chitobiose. This in turn gets hydrated by a beta-hexosaminidase to produce N-acetyl-D-glucosamine. The latter undergoes an atp dependent phosphorylation leading to the production of N-Acetyl-D-Glucosamine 6-phosphate. N-Acetyl-D-Glucosamine 6-phosphate is then be deacetylated in order to produce Glucosamine 6-phosphate through a N-acetylglucosamine-6-phosphate deacetylase. This compound can either be isomerized or deaminated into Beta-D-fructofuranose 6-phosphate through a glucosamine-fructose-6-phosphate aminotransferase and a glucosamine-6-phosphate deaminase respectively. Glucosamine 6-phosphate undergoes a reversible reaction to glucosamine 1 phosphate through a phosphoglucosamine mutase. This compound is then acetylated through a bifunctional protein glmU to produce a N-Acetyl glucosamine 1-phosphate. N-Acetyl glucosamine 1-phosphate enters the nucleotide sugar synthesis by reacting with UTP and hydrogen ion through a bifunctional protein glmU releasing pyrophosphate and a Uridine diphosphate-N-acetylglucosamine.This compound can either be isomerized into a UDP-N-acetyl-D-mannosamine or undergo a reaction with phosphoenolpyruvic acid through UDP-N-acetylglucosamine 1-carboxyvinyltransferase releasing a phosphate and a UDP-N-Acetyl-alpha-D-glucosamine-enolpyruvate. UDP-N-acetyl-D-mannosamine undergoes a NAD dependent dehydrogenation through a UDP-N-acetyl-D-mannosamine dehydrogenase, releasing NADH, a hydrogen ion and a UDP-N-Acetyl-alpha-D-mannosaminuronate, This compound is then used in the production of enterobacterial common antigens. UDP-N-Acetyl-alpha-D-glucosamine-enolpyruvate is reduced through a NADPH dependent UDP-N-acetylenolpyruvoylglucosamine reductase, releasing a NADP and a UDP-N-acetyl-alpha-D-muramate. This compound is involved in the D-glutamine and D-glutamate metabolism.

Pathway: Amino Sugar and Nucleotide Sugar Metabolism II (PW452889)